One subsystem of SGB_021 (petemeng/metagenomics-best-practices), a genome-scale metabolic model of an organism or community that the file does not name: 5 reactions and 6 genes.

- H+ + Pyruvate + Glyceraldehyde3-phosphate → CO2 + 1-deoxy-D-xylulose5-phosphate in the cytosol. 1-Deoxy-D-xylulose-5-phosphate pyruvate-lyase (carboxylating) (EC 2.2.1.7), encoded by SGB_021__k141_7637_5.
- 1-deoxy-D-xylulose5-phosphate + C-terminal Gly-NH-CH(2)-C(O)SH residue + Iminoglycine → 2 H2O + C-terminal Gly-Gly residue + (2R,5Z)-4-methyl-5-[2-(phosphonatooxy)ethylidene]-2,5-dihydro-1,3-thiazole-2-carboxylate in the cytosol. thiazole synthase (EC 2.8.1.10), encoded by SGB_021__k141_18233_8.
- ATP + C-terminal Gly-Gly residue → PPi + Adenylated-ThiS-Proteins in the cytosol. ATP:[ThiS] adenylyltransferase (EC 2.7.7.73), encoded by SGB_021__k141_33698_4.
- 2 Reducedferredoxin + a ThiI persulfide + Adenylated-ThiS-Proteins → AMP + 2 Oxidizedferredoxin + a [ThiI sulfur-carrier protein]-L-cysteine + C-terminal Gly-NH-CH(2)-C(O)SH residue in the cytosol. RXN-9788 (EC 2.8.1.7), encoded by SGB_021__k141_28735_15 or SGB_021__k141_32615_23 or SGB_021__k141_41430_6.
- L-Cysteine + a [ThiI sulfur-carrier protein]-L-cysteine → L-Alanine + a ThiI persulfide in the cytosol. RXN-9787 (EC 2.8.1.7), encoded by SGB_021__k141_28735_15 or SGB_021__k141_32615_23 or SGB_021__k141_41430_6.

Genes: SGB_021__k141_7637_5, SGB_021__k141_28735_15, SGB_021__k141_32615_23, SGB_021__k141_41430_6, SGB_021__k141_33698_4, SGB_021__k141_18233_8

Subsystem: thiazole component of thiamine diphosphate biosynthesis II